A KEGG organism pathway
Organism: Bifidobacterium longum subsp. longum JCM 1217 (Prokaryotes > Bacteria > Actinomycetota > Bifidobacterium)
The steps and any description are KEGG's general ones. This genome's genes are matched to them by orthology.

## Interactions and regulation (reference wiring, genes placed by orthology)
* Orthophosphate is linked to the complex of BLLJ_0300 [pstB] + BLLJ_0299 [pstA] + BLLJ_0298 [pstC] + BLLJ_0297 [pstS] (relation type not given).
* L-Glutamate is linked to the complex of BLLJ_1430 [gluA] + BLLJ_1427 [gluD] + BLLJ_1428 [gluC] + BLLJ_1150 [gluB]/BLLJ_1429 [gluB] (relation type not given).
* Maltose/Maltodextrin is linked to BLLJ_1902 [msmX] (relation type not given).
* Galactose oligosaccharide/Cyclomaltodextrin/Maltodextrin is linked to BLLJ_1902 [msmX] (relation type not given).
* L-Valine/L-Leucine/L-Isoleucine is linked to the complex of BLLJ_1543 [livF] + BLLJ_1544 [livG] + BLLJ_1545 [livM] + BLLJ_1546 [livH] + BLLJ_1547 [livK] (relation type not given).
* Melibiose/Raffinose/Isomaltotriose is linked to the complex of BLLJ_1902 [msmX] + BLLJ_1874 [msmG]/BLLJ_1881 [msmG] + BLLJ_1875 [msmF]/BLLJ_1882 [msmF] + BLLJ_1876 [msmE]/BLLJ_1878 [msmE]/BLLJ_1883 [msmE] (relation type not given).
* Mannitol/D-Sorbitol is linked to BLLJ_1902 [msmX] (relation type not given).
* D-Methionine is linked to the complex of BLLJ_0663 [metN] + BLLJ_0664 [metI] + BLLJ_0662 [metQ] (relation type not given).
* Sucrose/Maltose/alpha,alpha-Trehalose is linked to BLLJ_1902 [msmX] (relation type not given).
* Oligopeptide is linked to the complex of BLLJ_1214 [oppF] + BLLJ_1215 [oppC] + BLLJ_1217 [oppB] + BLLJ_0787 [oppA]/BLLJ_1218 [oppA] (relation type not given).
* Cellobiose is linked to BLLJ_1902 [msmX] (relation type not given).
* alpha-1,5-L-Arabinobiose/alpha-1,5-L-Arabinotriose/alpha-1,5-L-Arabinotetraose is linked to BLLJ_1902 [msmX] (relation type not given).
* Chitobiose is linked to the complex of BLLJ_1392 [dasC] + BLLJ_1902 [msmX] (relation type not given).
* D-Glucose/D-Mannose is linked to BLLJ_1902 [msmX] (relation type not given).
* D-Galactofuranose is linked to the complex of BLLJ_1416 [ytfQ] + BLLJ_1415 [ytfR] + BLLJ_1413 [ytfT]/BLLJ_1414 [ytfT] (relation type not given).
* Biotin is linked to the complex of BLLJ_1400 [bioM] + BLLJ_1733 [bioY] (relation type not given).
* Biotin is linked to the complex of BLLJ_0555 [ecfT]/BLLJ_1116 [ecfT] + BLLJ_1733 [bioY] (relation type not given).

## Genes
* BLLJ_1902: ABC transporter ATP-binding component [K10112; EC 7.5.2.-]
* BLLJ_1876: putative ABC transporter substrate binding component [K10117]
* BLLJ_1878: putative ABC transporter substrate binding component [K10117]
* BLLJ_1883: sugar ABC transporter substrate binding component [K10117]
* BLLJ_1875: putative ABC transporter permease component [K10118]
* BLLJ_1882: sugar ABC transporter permease component [K10118]
* BLLJ_1874: putative ABC transporter permease component [K10119]
* BLLJ_1881: sugar ABC transporter permease component [K10119]
* BLLJ_1392: sugar ABC transporter permease component [K17331]
* BLLJ_1569: putative sugar ABC transporter substrate binding component [K10546]
* BLLJ_1567: putative sugar ABC transporter permease component [K10547]
* BLLJ_1568: putative sugar ABC transporter ATP-binding component [K10548; EC 7.5.2.-]
* BLLJ_1416: sugar ABC transporter substrate binding component [K23508]
* BLLJ_1413: sugar ABC transporter permease component [K23509]
* BLLJ_1414: sugar ABC transporter permease component [K23509]
* BLLJ_1415: sugar ABC transporter ATP-binding component [K10820; EC 7.5.2.9]
* BLLJ_0297: phosphate ABC transporter substrate binding component [K02040]
* BLLJ_0298: phosphate ABC transporter permease component [K02037]
* BLLJ_0299: phosphate ABC transporter permease component [K02038]
* BLLJ_0300: phosphate ABC transporter ATP-binding component [K02036; EC 7.3.2.1]
* BLLJ_1150: ABC transporter substrate binding component [K10005]
* BLLJ_1429: glutamate ABC transporter substrate binding component [K10005]
* BLLJ_1428: glutamate ABC transporter permease component [K10006]
* BLLJ_1427: glutamate ABC transporter permease component [K10007]
* BLLJ_1430: glutamate ABC transporter ATP-binding component [K10008; EC 7.4.2.1]
* BLLJ_1547: branched-chain amino acid ABC transporter substrate binding component [K01999]
* BLLJ_1546: branched-chain amino acid ABC transporter permease component [K01997]
* BLLJ_1545: branched-chain amino acid ABC transporter permease component [K01998]
* BLLJ_1544: branched-chain amino acid ABC transporter ATP-binding component [K01995]
* BLLJ_1543: branched-chain amino acid ABC transporter ATP-binding component [K01996]
* BLLJ_0662: putative metal ABC transporter substrate binding component [K02073]
* BLLJ_0664: putative metal ABC transporter permease component [K02072]
* BLLJ_0663: putative metal ABC transporter ATP-binding component [K02071]
* BLLJ_0787: ABC transporter substrate binding component [K15580]
* BLLJ_1218: dipeptide ABC transporter substrate binding component [K15580]
* BLLJ_1217: truncated dipeptide ABC transporter permease component [K15581]
* BLLJ_1215: dipeptide ABC transporter permease component [K15582]
* BLLJ_1214: dipeptide ABC transporter ATP-binding component [K10823, K15583]
* BLLJ_1733: conserved hypothetical protein [K03523]
* BLLJ_1400: ABC transporter ATP-binding component [K16784; EC 7.6.2.-]
* BLLJ_0555: ABC transporter permease component [K16785]
* BLLJ_1116: ABC transporter permease component [K16785]
* BLLJ_0430: cell division protein [K09811]
* BLLJ_0429: cell division ATP-binding protein [K09812]
* BLLJ_1821: ABC transporter permease component [K18889]
* BLLJ_1820: ABC transporter permease component [K18890]
* BLLJ_1495: ABC transporter ATP-binding component [K18887]
* BLLJ_1837: putative ABC transporter permease component [K18887]
* BLLJ_1494: ABC transporter ATP-binding component [K18888]
* BLLJ_1836: putative ABC transporter permease component [K18888]
* BLLJ_0350: ABC transporter ATP-binding component [K16014]

The pathway described above: ABC transporters - Bifidobacterium longum subsp. longum JCM 1217
KEGG pathway blm02010
Class: Environmental Information Processing > Membrane transport

The ATP-binding cassette (ABC) transporters form one of the largest known protein families, and are widespread in bacteria, archaea, and eukaryotes. They couple ATP hydrolysis to active transport of a wide variety of substrates such as ions, sugars, lipids, sterols, peptides, proteins, and drugs. The structure of a prokaryotic ABC transporter usually consists of three components; typically two integral membrane proteins each having six transmembrane segments, two peripheral proteins that bind and hydrolyze ATP, and a periplasmic (or lipoprotein) substrate-binding protein. Many of the genes for the three components form operons as in fact observed in many bacterial and archaeal genomes. On the other hand, in a typical eukaryotic ABC transporter, the membrane spanning protein and the ATP-binding protein are fused, forming a multi-domain protein with the membrane-spanning domain (MSD) and the nucleotide-binding domain (NBD).
